Path2Models BMID000000140560: Glycerolipid metabolism
Organism: Geobacillus thermoleovorans CCB_US3_UF5
12 reactions and 18 genes.
The model assigns no subsystems; reactions are grouped by the KEGG pathway of their KEGG reaction, so a group may be only a fragment of its pathway. Arrows are two-way because the pipeline did not curate directions.

reaction | equation | compartment | EC | gene rule | PMID
MNXR2756_i: ATP:(R)-glycerate 3-phosphotransferase | H(+) + 3-phospho-D-glycerate + ADP <=> D-glycerate + ATP | intracellular | 2.7.1.31 | GTCCBUS3UF5_38810 or MetaCyc_GJY8_3959_MONOMER | -
MNXR2740_i: D-Glyceraldehyde:NAD+ oxidoreductase | H2O + D-glyceraldehyde + NAD(+) <=> 2 H(+) + NADH(2-) + D-glycerate | intracellular | 1.2.1.3 | GTCCBUS3UF5_4760 or MetaCyc_GJY8_2267_MONOMER | -
MNXR7174_i: propane-1,3-diol:NAD+ 1-oxidoreductase | H(+) + NADH(2-) + 3-hydroxypropanal <=> propane-1,3-diol + NAD(+) | intracellular | 1.1.1.202 | MetaCyc_GJY8_873_MONOMER | -
MNXR36039_i: Digalactosyl-diacylglycerol galactohydrolase | 3-[alpha-D-galactosyl-(1->6)-beta-D-galactosyl]-1,2-diacyl-sn-glycerol + H2O <=> D-galactopyranose + 1,2-diacyl-3-beta-D-galactosyl-sn-glycerol | intracellular | 3.2.1.22 | GTCCBUS3UF5_24350 | -
MNXR26352_i: 1-acylglycerol acylhydrolase | H2O + a monoacylglycerol <=> H(+) + fatty acid anion + alditol | intracellular | 3.1.1.23, 3.1.1.79 | MetaCyc_GJY8_2183_MONOMER | -
MNXR32817_i: triacylglycerol acylhydrolase | H2O + a triacylglycerol <=> H(+) + 1,2-diacyl-sn-glycerol + fatty acid anion | intracellular | 3.1.1.3, 3.1.1.34, 3.1.1.79 | MetaCyc_GJY8_2332_MONOMER | -
MNXR1417_i: ATP:1,2-diacylglycerol 3-phosphotransferase | H(+) + a 1,2-diacylglycerol-3-phosphate + ADP <=> ATP + 1,2-diacyl-sn-glycerol | intracellular | 2.7.1.107 | GTCCBUS3UF5_28070 or MetaCyc_GJY8_478_MONOMER or MetaCyc_GJY8_2871_MONOMER | -
MNXR4097_i: 1,2-diacyl-sn-glycerol 3-phosphate phosphohydrolase | 1,2-diacyl-sn-glycerol + phosphate <=> a 1,2-diacylglycerol-3-phosphate + H2O | intracellular | 3.1.3.4, 3.1.3.81 | GTCCBUS3UF5_28070 | -
MNXR7806_i: acyl-CoA:1-acyl-sn-glycerol-3-phosphate 2-O-acyltransferase | a 1,2-diacylglycerol-3-phosphate + CoA <=> 1-acyl-sn-glycerol 3-phosphate + acyl-CoA | intracellular | 2.3.1.51 | GTCCBUS3UF5_25140 or MetaCyc_GJY8_2578_MONOMER | -
MNXR6027_i: acyl-CoA:sn-glycerol-3-phosphate 1-O-acyltransferase | CoA + 1-acyl-sn-glycerol 3-phosphate <=> acyl-CoA + sn-glycerol 3-phosphate(2-) | intracellular | 2.3.1.15 | GTCCBUS3UF5_13770 or GTCCBUS3UF5_20590 or MetaCyc_GJY8_2120_MONOMER | -
MNXR2771_i: ATP:glycerol 3-phosphotransferase | H(+) + sn-glycerol 3-phosphate(2-) + ADP <=> ATP + alditol | intracellular | 2.7.1.30 | GTCCBUS3UF5_15620 or MetaCyc_GJY8_1616_MONOMER | -
MNXR2452_i: sn-glycerol-3-phosphate phosphohydrolase | H2O + sn-glycerol 3-phosphate(2-) <=> alditol + phosphate | intracellular | 3.1.3.21 | GTCCBUS3UF5_15620 | -